One subsystem of Bordetella_SEED_model (Devlin-Moyer/macaw), a genome-scale metabolic model of an organism or community that the file does not name: 5 reactions and 5 genes.
The model file names no subsystems; reactions are grouped by the subsystem or pathway that their identifiers have in BiGG, VMH, KEGG or MetaCyc, so a group may be only a fragment of its pathway.

1. ATP:4-amino-5-hydroxymethyl-2-methylpyrimidine 5-phosphotransferase, EC 2.7.1.49
   ATP + Toxopyrimidine ⇌ ADP + H+ + 4-Amino-5-phosphomethyl-2-methylpyrimidine  (cytosol_0)
   Genes: BP0317 or BP3598

2. ATP:4-amino-2-methyl-5-phosphomethylpyrimidine phosphotransferase, EC 2.7.4.7
   ATP + H+ + 4-Amino-5-phosphomethyl-2-methylpyrimidine ⇌ ADP + 4-Amino-2-methyl-5-diphosphomethylpyrimidine  (cytosol_0)
   Genes: BP0317 or BP3598

3. 2 methyl 4 amino 5 hydroxymethylpyrimidine diphosphate 4 methyl 5 2 phosphoethyl thiazole 2 methyl 4 aminopyridine 5 methenyltransferase, EC 2.5.1.3
   4-Methyl-5--2-phosphoethyl-thiazole + 4-Amino-2-methyl-5-diphosphomethylpyrimidine ⇌ PPi + Thiamine phosphate  (cytosol_0)
   Genes: BP0316

4. ATP:thiamin-phosphate phosphotransferase, EC 2.7.4.16
   ATP + H+ + Thiamine phosphate ⇌ ADP + TPP  (cytosol_0)
   Genes: BP3487

5. 1-Deoxy-D-xylulose-5-phosphate pyruvate-lyase (carboxylating), EC 2.2.1.7
   Pyruvate + H+ + Glyceraldehyde3-phosphate → CO2 + 1-deoxy-D-xylulose5-phosphate  (cytosol_0)
   Genes: BP2798

Subsystem: Thiamine metabolism